One subsystem of AGORA2 Streptococcus mutans A19, a genome-scale metabolic model of Streptococcus mutans A19, version 2.01: 14 reactions and 25 genes.

1. Fructose-2, 6-Bisphosphate 2-Phosphatase, EC 3.1.3.46
   beta-D-fructofuranose 2,6-bisphosphate(4-) + H2O → D-Fructose 6-phosphate + phosphate  (cytosol)
   Genes: SMU58_RS09455
   KEGG R02731; MetaNetX MNXR99466

2. mannitol-1-phosphate 5-dehydrogenase, EC 1.1.1.17
   D-Mannitol 1-phosphate + NAD+ ⇌ D-Fructose 6-phosphate + H+ + NADH  (cytosol)
   Genes: (WP_002282496.1 or SMU58_RS08510) or (WP_002282496.1 or SMU58_RS08510)
   MetaNetX MNXR83262

3. Mannose-6-Phosphate Isomerase, EC 5.3.1.8
   D-Mannose 6-phosphate ⇌ D-Fructose 6-phosphate  (cytosol)
   Genes: WP_002268411.1 or SMU58_RS03495
   KEGG R01819; MetaNetX MNXR101382

4. sorbitol-6-phosphate dehydrogenase, EC 1.1.1.140
   NAD+ + D-Sorbitol 6-phosphate ⇌ D-Fructose 6-phosphate + H+ + NADH  (cytosol)
   Genes: (SMU58_RS03670 or I6L88_RS07475 [WP_002265311.1]) or (SMU58_RS03670 or I6L88_RS07475 [WP_002265311.1])
   MetaNetX MNXR84172

5. Fucokinase, EC 2.7.1.52
   ATP + L-fucose → ADP + L-Fucose 1-phosphate + H+  (cytosol)
   Genes: SMU58_RS07420 or WP_002268991.1 or SMU58_RS01530 or pfkB [WP_002262019.1]
   MetaNetX MNXR99595

6. Hexokinase (D-Mannose:ATP), EC 2.7.1.1, 2.7.1.7
   ATP + D-Mannose → ADP + H+ + D-Mannose 6-phosphate  (cytosol)
   Rhea 11031; KEGG R01326; MetaNetX MNXR95795

7. Alpha-galactosidase (EC 3.2.1.22)
   H2O + mannotriose (beta-1,4) ⇌ D-Galactose + Melibiose  (cytosol)
   Genes: SMU58_RS04330 or WP_002265092.1
   MetaNetX MNXR79744

8. D-Sorbitol Dehydrogenase (D-Fructose Producing), EC 1.1.1.14, 1.1.1.15
   NAD+ + D-glucitol → D-Fructose + H+ + NADH  (cytosol)
   KEGG R00875; MetaNetX MNXR104283

9. Hexokinase (D-Fructose:ATP), EC 2.7.1.1, 2.7.1.4
   ATP + D-Fructose → ADP + D-Fructose 6-phosphate + H+  (cytosol)
   Genes: WP_002268412.1 or SMU58_RS03500
   KEGG R00867; MetaNetX MNXR100614

10. Ketohexokinase, EC 2.7.1.3
   ATP + D-Fructose → ADP + D-Fructose 1-phosphate + H+  (cytosol)
   Genes: SMU58_RS08260
   Rhea 18148; KEGG R00866; MetaNetX MNXR100936

11. D-Fructose 1-Phosphate D-Glyceraldehyde-3-Phosphate-Lyase, EC 4.1.2.13
   D-Fructose 1-phosphate ⇌ Dihydroxyacetone phosphate + D-Glyceraldehyde  (cytosol)
   Genes: SMU58_RS03840 or SMU58_RS00600
   Rhea 30854; KEGG R02568; MetaNetX MNXR99460

12. Triokinase, EC 2.7.1.28
   ATP + D-Glyceraldehyde → ADP + Glyceraldehyde 3-phosphate + H+  (cytosol)
   Genes: SMU58_RS09275 or WP_002282462.1 or SMU58_RS00335
   KEGG R01059; MetaNetX MNXR104940

13. xylose isomerase, EC 5.3.1.5
   D-glucose ⇌ D-Fructose  (cytosol)
   Genes: SMU58_RS03665 or WP_002269836.1
   MetaNetX MNXR93649

14. salicylaldehyde:NAD+ oxidoreductase
   H2O + NAD+ + Salicylaldehyde ⇌ 2 H+ + NADH + Salicylic acid, o-Hydroxybenzoic acid  (cytosol)
   Genes: SMU58_RS05265 or I6L88_RS04405 [WP_002263802.1]

Subsystem: Fructose and mannose metabolism